De Novo Triacylglycerol Biosynthesis TG(16:0/18:3(9Z,12Z,15Z)/20:3(8Z,11Z,14Z)) (SMP0032750, PW033650)

Organism: Homo sapiens
Category: Metabolic

Summary:
A triglyceride (TG, triacylglycerol, TAG, or triacylglyceride) is an ester derived from glycerol and three fatty acids. Triglycerides are the main constituents of body fat in humans and other animals, as well as vegetable fat. They are also present in the blood to enable the bidirectional transference of adipose fat and blood glucose from the liver, and are a major component of human skin oils. (Wikipedia) De novo biosynthesis of triglycerides is also known as the phosphatidic acid pathway, and it is mainly associated with the liver and adipose tissue. All membrane-localized enzymes are coloured dark green in the image. First, dihydroxyacetone phosphate (or glycerone phosphate) from glycolysis is used by the cytosolic enzyme glycerol-3-phosphate dehydrogenase [NAD(+)] to synthesize sn-glycerol 3-phosphate. Second, the mitochondrial outer membrane enzyme glycerol-3-phosphate acyltransferase esterifies an acyl-group to the sn-1 position of sn-glycerol 3-phosphate to form 1-acyl-sn-glycerol 3-phosphate (lysophosphatidic acid or LPA). The next three steps are localized to the endoplasmic reticulum membrane. The enzyme 1-acyl-sn-glycerol-3-phosphate acyltransferase converts LPA into phosphatidic acid (1,2-diacyl-sn-glycerol 3-phosphate) by esterifying an acyl-group to the sn-2 position of the glycerol backbone. Next, magnesium-dependent phosphatidate phosphatase catalyzes the conversion of phosphatidic acid into diacylglycerol. Last, the enzyme diacylglycerol O-acyltransferase synthesizes triacylglycerol from diacylglycerol and a fatty acyl-CoA.

Proteins:
Glycerol-3-phosphate acyltransferase 1, mitochondrial (GPAM, Q9HCL2); Glycerol-3-phosphate dehydrogenase [NAD(+)], cytoplasmic (GPD1, P21695); 1-acyl-sn-glycerol-3-phosphate acyltransferase alpha (AGPAT1, Q99943); Diacylglycerol O-acyltransferase 1 (DGAT1, O75907); Phosphatidate phosphatase LPIN1 (LPIN1, Q14693)

Metabolites:
Coenzyme A; DG(16:0/18:3(9Z,12Z,15Z)/0:0); Dihomo-gamma-Linolenoyl-CoA; Dihydroxyacetone phosphate; Glycerol 3-phosphate; Hydrogen Ion; LPA(16:0/0:0); NAD; NADH; PA(16:0/18:3(9Z,12Z,15Z)); Palmityl-CoA; Phosphate; TG(16:0/18:3(9Z,12Z,15Z)/20:3(8Z,11Z,14Z)); Water; alpha-Linolenoyl-CoA

Reactions and transport:
1. NADH + Dihydroxyacetone phosphate + Hydrogen Ion => NAD + Glycerol 3-phosphate; enzyme: Glycerol-3-phosphate dehydrogenase [NAD(+)], cytoplasmic (GPD1)
2. Palmityl-CoA + Glycerol 3-phosphate => Coenzyme A + LPA(16:0/0:0); enzyme: Glycerol-3-phosphate acyltransferase 1, mitochondrial (GPAM)
3. alpha-Linolenoyl-CoA + LPA(16:0/0:0) => Coenzyme A + PA(16:0/18:3(9Z,12Z,15Z)); enzyme: 1-acyl-sn-glycerol-3-phosphate acyltransferase alpha (AGPAT1)
4. Water + PA(16:0/18:3(9Z,12Z,15Z)) => DG(16:0/18:3(9Z,12Z,15Z)/0:0) + Phosphate; enzyme: Phosphatidate phosphatase LPIN1 (LPIN1)
5. DG(16:0/18:3(9Z,12Z,15Z)/0:0) + Dihomo-gamma-Linolenoyl-CoA => Coenzyme A + TG(16:0/18:3(9Z,12Z,15Z)/20:3(8Z,11Z,14Z)); enzyme: Diacylglycerol O-acyltransferase 1 (DGAT1)

Linked pathways:
Glycolysis via Dihydroxyacetone phosphate

References:
PMID 18238778, PMID 21873652, PMID 16214399, PMID 8944226, PMID 24549054, PMID 7772607, PMID 14702039, PMID 17974005